Organism: Bos taurus
Category: Metabolite Pathway / Metabolic
Propagated by homology from SMP0034199

## Description
A triglyceride (TG, triacylglycerol, TAG, or triacylglyceride) is an ester derived from glycerol and three fatty acids. Triglycerides are the main constituents of body fat in humans and other animals, as well as vegetable fat. They are also present in the blood to enable the bidirectional transference of adipose fat and blood glucose from the liver, and are a major component of human skin oils. (Wikipedia) De novo biosynthesis of triglycerides is also known as the phosphatidic acid pathway, and it is mainly associated with the liver and adipose tissue. All membrane-localized enzymes are coloured dark green in the image. First, dihydroxyacetone phosphate (or glycerone phosphate) from glycolysis is used by the cytosolic enzyme glycerol-3-phosphate dehydrogenase [NAD(+)] to synthesize sn-glycerol 3-phosphate. Second, the mitochondrial outer membrane enzyme glycerol-3-phosphate acyltransferase esterifies an acyl-group to the sn-1 position of sn-glycerol 3-phosphate to form 1-acyl-sn-glycerol 3-phosphate (lysophosphatidic acid or LPA). The next three steps are localized to the endoplasmic reticulum membrane. The enzyme 1-acyl-sn-glycerol-3-phosphate acyltransferase converts LPA into phosphatidic acid (1,2-diacyl-sn-glycerol 3-phosphate) by esterifying an acyl-group to the sn-2 position of the glycerol backbone. Next, magnesium-dependent phosphatidate phosphatase catalyzes the conversion of phosphatidic acid into diacylglycerol. Last, the enzyme diacylglycerol O-acyltransferase synthesizes triacylglycerol from diacylglycerol and a fatty acyl-CoA.

## Proteins
Glycerol-3-phosphate dehydrogenase [NAD(+)], cytoplasmic (GPD1, Q5EA88)

## Metabolites
Anteisopentadecanoyl-CoA; Coenzyme A; DG(20:0/i-16:0/0:0); Dihydroxyacetone phosphate; Eicosanoyl-CoA; Glycerol 3-phosphate; Hydrogen Ion; Isohexadecanoyl-CoA; LysoPA(20:0/0:0); NAD; NADH; PA(20:0/i-16:0); Phosphate; TG(20:0/i-16:0/a-15:0); Water

## Reactions among these elements
1. Dihydroxyacetone phosphate + NADH => Glycerol 3-phosphate + NAD; enzyme: Glycerol-3-phosphate dehydrogenase [NAD(+)], cytoplasmic (GPD1)
2. Eicosanoyl-CoA + Glycerol 3-phosphate => Coenzyme A + LysoPA(20:0/0:0); enzyme: Glycerol-3-phosphate acyltransferase (GNPAT)
3. LysoPA(20:0/0:0) + Isohexadecanoyl-CoA => Coenzyme A + PA(20:0/i-16:0); enzyme: 1-Acyl-sn-glycerol-3-phosphate acyltransferase (AGPAT1)
4. PA(20:0/i-16:0) + Water => DG(20:0/i-16:0/0:0) + Phosphate; enzyme: Phosphatidate phosphatase
5. DG(20:0/i-16:0/0:0) + Anteisopentadecanoyl-CoA => TG(20:0/i-16:0/a-15:0) + Coenzyme A; enzyme: Diacylglycerol O-acyltransferase

## References
PMID 16305752, PMID 16276094, PMID 11860120, PMID 19393038, PMID 11827942, PMID 12077321

Pathway: De Novo Triacylglycerol Biosynthesis TG(20:0/i-16:0/a-15:0) (SMP0159912)